A KEGG organism pathway
Organism: Corynebacterium pseudotuberculosis I19 (Prokaryotes > Bacteria > Actinomycetota > Corynebacterium)
Projected from a reference pathway through KEGG orthologs, so not all of it need apply to this organism.

Reaction sequence 1
(1) D-Fructose 6-phosphate => D-Glucosamine 6-phosphate. L-Glutamine + D-Fructose 6-phosphate <=> L-Glutamate + D-Glucosamine 6-phosphate (R00768, EC 2.6.1.16). Catalysed by glutamine---fructose-6-phosphate transaminase (isomerizing): glmS (CPI19_03910).
(2) D-Glucosamine 6-phosphate <=> alpha-D-Glucosamine 1-phosphate. alpha-D-Glucosamine 1-phosphate <=> D-Glucosamine 6-phosphate (R02060, EC 5.4.2.10). Catalysed by phosphoglucosamine mutase: CPI19_02065.
(3) alpha-D-Glucosamine 1-phosphate => N-Acetyl-alpha-D-glucosamine 1-phosphate. Acetyl-CoA + alpha-D-Glucosamine 1-phosphate <=> CoA + N-Acetyl-alpha-D-glucosamine 1-phosphate (R05332, EC 2.3.1.157). Catalysed by bifunctional UDP-N-acetylglucosamine pyrophosphorylase / glucosamine-1-phosphate N-acetyltransferase: glmU (CPI19_07975).
(4) N-Acetyl-alpha-D-glucosamine 1-phosphate => UDP-N-acetyl-alpha-D-glucosamine. UTP + N-Acetyl-alpha-D-glucosamine 1-phosphate <=> Diphosphate + UDP-N-acetyl-alpha-D-glucosamine (R00416, EC 2.7.7.23). Catalysed by bifunctional UDP-N-acetylglucosamine pyrophosphorylase / glucosamine-1-phosphate N-acetyltransferase: glmU.
(5) UDP-N-acetyl-alpha-D-glucosamine => UDP-N-acetyl-3-(1-carboxyvinyl)-D-glucosamine. Phosphoenolpyruvate + UDP-N-acetyl-alpha-D-glucosamine <=> UDP-N-acetyl-3-(1-carboxyvinyl)-D-glucosamine + Orthophosphate (R00660, EC 2.5.1.7). Catalysed by UDP-N-acetylglucosamine 1-carboxyvinyltransferase: murA (CPI19_08565).
(6) UDP-N-acetyl-3-(1-carboxyvinyl)-D-glucosamine => UDP-N-acetylmuramate. UDP-N-acetylmuramate + NAD+ <=> UDP-N-acetyl-3-(1-carboxyvinyl)-D-glucosamine + NADH + H+ (R03191, EC 1.3.1.98). Catalysed by UDP-N-acetylmuramate dehydrogenase: CPI19_01310. Alternatively: UDP-N-acetylmuramate + NADP+ <=> UDP-N-acetyl-3-(1-carboxyvinyl)-D-glucosamine + NADPH + H+ (R03192, EC 1.3.1.98). Catalysed by UDP-N-acetylmuramate dehydrogenase: CPI19_01310.

Reaction sequence 2
(1) alpha-D-Glucose => alpha-D-Glucose 6-phosphate. ATP + alpha-D-Glucose <=> ADP + alpha-D-Glucose 6-phosphate (R01786, EC 2.7.1.2). Catalysed by glucokinase: CPI19_04375, CPI19_10420. Alternatively: Polyphosphate + alpha-D-Glucose <=> Polyphosphate + alpha-D-Glucose 6-phosphate (R02189, EC 2.7.1.63). Catalysed by polyphosphate glucokinase: CPI19_05415.
(2) alpha-D-Glucose 6-phosphate <=> D-Glucose 1-phosphate. D-Glucose 1-phosphate <=> alpha-D-Glucose 6-phosphate (R00959, EC 5.4.2.2). Catalysed by phosphoglucomutase: CPI19_03000.
(3) D-Glucose 1-phosphate <=> UDP-glucose. UTP + D-Glucose 1-phosphate <=> Diphosphate + UDP-glucose (R00289, EC 2.7.7.9). Catalysed by UTP--glucose-1-phosphate uridylyltransferase: CPI19_08160.

Reaction sequence 3
(1) D-Fructose 6-phosphate <=> D-Mannose 6-phosphate. D-Mannose 6-phosphate <=> D-Fructose 6-phosphate (R00772, EC 5.3.1.8). Catalysed by mannose-6-phosphate isomerase: manA (CPI19_02570).
(2) D-Mannose 6-phosphate <=> D-Mannose 1-phosphate (R01818, EC 5.4.2.8). Catalysed by phosphomannomutase: CPI19_00850, CPI19_02390, CPI19_02560.
(3) D-Mannose 1-phosphate <=> GDP-mannose. GTP + D-Mannose 1-phosphate <=> Diphosphate + GDP-mannose (R00885, EC 2.7.7.13). Catalysed by mannose-1-phosphate guanylyltransferase: CPI19_02535.

Reaction sequence 4
(1) alpha-D-Galactose => alpha-D-Galactose 1-phosphate. ATP + alpha-D-Galactose <=> ADP + alpha-D-Galactose 1-phosphate (R01092, EC 2.7.1.6). Catalysed by galactokinase: CPI19_04035, galK (CPI19_07450).
(2) alpha-D-Galactose 1-phosphate <=> UDP-alpha-D-galactose. UDP-glucose + alpha-D-Galactose 1-phosphate <=> D-Glucose 1-phosphate + UDP-alpha-D-galactose (R00955, EC 2.7.7.12). Catalysed by UDPglucose--hexose-1-phosphate uridylyltransferase: galT (CPI19_07455).

Reaction sequence 5
(1) UDP-glucose <=> UDP-alpha-D-galactose (R00291, EC 5.1.3.2). Catalysed by UDP-glucose 4-epimerase: galE (CPI19_05365).
(2) UDP-alpha-D-galactose <=> UDP-alpha-D-galactofuranose (R00505, EC 5.4.99.9). Catalysed by UDP-galactopyranose mutase: glf (CPI19_09955).

Further reactions
- UDP-glucose => UDP-glucuronate. UDP-glucose + H2O + 2 NAD+ <=> UDP-glucuronate + 2 NADH + 2 H+ (R00286, EC 1.1.1.22). Catalysed by UDPglucose 6-dehydrogenase: CPI19_09770.
- D-Glucosamine 6-phosphate => D-Fructose 6-phosphate. D-Glucosamine 6-phosphate + H2O <=> D-Fructose 6-phosphate + Ammonia (R00765, EC 3.5.99.6). Catalysed by glucosamine-6-phosphate deaminase: nagB (CPI19_10405).
- N-Acetyl-D-mannosamine 6-phosphate <=> N-Acetyl-D-glucosamine 6-phosphate. N-Acetyl-D-glucosamine 6-phosphate <=> N-Acetyl-D-mannosamine 6-phosphate (R02087, EC 5.1.3.9). Catalysed by N-acylglucosamine-6-phosphate 2-epimerase: CPI19_10415.
- N-Acetyl-D-glucosamine 6-phosphate => D-Glucosamine 6-phosphate. N-Acetyl-D-glucosamine 6-phosphate + H2O <=> D-Glucosamine 6-phosphate + Acetate (R02059, EC 3.5.1.25). Catalysed by N-acetylglucosamine-6-phosphate deacetylase: CPI19_10410.
- N-Acetyl-D-glucosamine => N-Acetyl-D-glucosamine 6-phosphate. Protein N(pi)-phospho-L-histidine + N-Acetyl-D-glucosamine <=> Protein histidine + N-Acetyl-D-glucosamine 6-phosphate (R05199, EC 2.7.1.193). Catalysed by sugar PTS system EIIA component: CPI19_00645; N-acetylglucosamine PTS system EIICBA or EIICB component: CPI19_00640.
- Chitobiose => N-Acetyl-D-glucosamine. Chitobiose + H2O <=> 2 N-Acetyl-D-glucosamine (R00022, EC 3.2.1.52). Catalysed by beta-N-acetylhexosaminidase: CPI19_09795.
- N-Acetylmuramate => N-Acetylmuramic acid 6-phosphate. N-Acetylmuramate + Protein N(pi)-phospho-L-histidine <=> N-Acetylmuramic acid 6-phosphate + Protein histidine (R08559, EC 2.7.1.192). Catalysed by sugar PTS system EIIA component: CPI19_00645.
- alpha-D-Glucose 6-phosphate <=> beta-D-Fructose 6-phosphate (R02740, EC 5.3.1.9). Catalysed by glucose-6-phosphate isomerase: CPI19_08305.
- alpha-D-Glucose 6-phosphate <=> D-Fructose 6-phosphate (R13199, EC 5.3.1.9). Catalysed by glucose-6-phosphate isomerase: CPI19_08305.
- D-Glucose 1-phosphate <=> ADP-glucose. ATP + D-Glucose 1-phosphate <=> Diphosphate + ADP-glucose (R00948, EC 2.7.7.27). Catalysed by glucose-1-phosphate adenylyltransferase: glgC (CPI19_07555).
- D-Glucose 1-phosphate => dTDP-glucose. dTTP + D-Glucose 1-phosphate <=> Diphosphate + dTDP-glucose (R02328, EC 2.7.7.24). Catalysed by glucose-1-phosphate thymidylyltransferase: rfbA (CPI19_01200).
- UDP-L-arabinose <=> UDP-L-arabinofuranose (R09009, EC 5.4.99.9). Catalysed by UDP-galactopyranose mutase: glf.
- D-Glucose => alpha-D-Glucose 6-phosphate. Protein N(pi)-phospho-L-histidine + D-Glucose <=> Protein histidine + alpha-D-Glucose 6-phosphate (R02738, EC 2.7.1.199). Catalysed by sugar PTS system EIIA component: CPI19_00645.

This pathway is Amino sugar and nucleotide sugar metabolism - Corynebacterium pseudotuberculosis I19.
KEGG pathway cpx00520
Class: Metabolism > Glycan biosynthesis and metabolism

Modules complete in this genome
- UDP-Glc biosynthesis, Glc => UDP-Glc (M00549)
- UDP-Gal biosynthesis, Gal => UDP-Gal (M00554)
- UDP-GlcNAc biosynthesis, prokaryotes, Fru-6P => UDP-GlcNAc (M00909)
- UDP-MurNAc biosynthesis, Fru-6P => UDP-MurNAc (M00995)
- UDP-Galf biosynthesis, UDP-Glc => UDP-Galf (M01004)
- GDP-Man biosynthesis, Fru-6P => GDP-Man (M01000)
